Peptide metabolism in Helicobacter pylori J99
Subsystem of AGORA2 Helicobacter pylori J99, a genome-scale metabolic model of Helicobacter pylori J99, version 2.01. It holds 18 reactions and 3 genes.
Reactions are grouped by the subsystem they have in other AGORA2 strains.

1. Hydrolysis of L-alanyl-L-aspartate, EC 3.4.11.23
   L-alanyl-L-aspartate + H2O ⇌ L-alanine + L-aspartate  (cytoplasm)
   Genes: YH61_RS06365 or WP_001018132.1 or YH61_RS02205
   MetaNetX MNXR63966

2. Hydrolysis of L-alanyl-L-glutamine, EC 3.4.11.23
   L-alanyl-L-glutamine + H2O ⇌ L-alanine + L-glutamine  (cytoplasm)
   Genes: WP_001018132.1 or YH61_RS06365 or YH61_RS02205
   MetaNetX MNXR63967

3. Hydrolysis of L-alanyl-L-glutamate, EC 3.4.11.23
   L-alanyl-L-glutamate + H2O ⇌ L-alanine + L-glutamate  (cytoplasm)
   Genes: YH61_RS06365 or WP_001018132.1 or YH61_RS02205
   MetaNetX MNXR46338

4. Hydrolysis of L-alanylglycine, EC 3.4.11.23
   L-alanylglycine + H2O ⇌ L-alanine + Glycine  (cytoplasm)
   Genes: YH61_RS06365 or WP_001018132.1 or YH61_RS02205
   MetaNetX MNXR63968

5. Hydrolysis of L-alanyl-L-histidine, EC 3.4.11.23
   L-alanyl-L-histidine + H2O ⇌ L-alanine + L-histidine  (cytoplasm)
   Genes: WP_001018132.1 or YH61_RS06365 or YH61_RS02205
   MetaNetX MNXR63969

6. Hydrolysis of L-alanyl-L-leucine, EC 3.4.11.23
   L-alanyl-L-leucine + H2O ⇌ L-alanine + L-leucine  (cytoplasm)
   Genes: WP_001018132.1 or YH61_RS06365 or YH61_RS02205
   MetaNetX MNXR14387

7. Hydrolysis of L-alanyl-L-threonine, EC 3.4.11.23
   L-alanyl-L-threonine + H2O ⇌ L-alanine + L-threonine  (cytoplasm)
   Genes: WP_001018132.1 or YH61_RS06365 or YH61_RS02205
   MetaNetX MNXR80879

8. Hydrolysis of L-methionyl-L-alanine, EC 3.4.11.23
   H2O + L-methionyl-L-alanine ⇌ L-alanine + L-methionine  (cytoplasm)
   Genes: WP_001018132.1 or YH61_RS06365 or YH61_RS02205
   MetaNetX MNXR80876

9. Hydrolysis of Glycyl-L-methionine, EC 3.4.11.23
   Glycyl-L-methionine + H2O ⇌ Glycine + L-methionine  (cytoplasm)
   Genes: WP_001018132.1 or YH61_RS06365 or YH61_RS02205
   MetaNetX MNXR63965

10. Hydrolysis of Glycyl-L-asparagine, EC 3.4.11.23
   Glycyl-L-asparagine + H2O ⇌ L-asparagine + Glycine  (cytoplasm)
   Genes: WP_001018132.1 or YH61_RS06365 or YH61_RS02205
   MetaNetX MNXR63971

11. Hydrolysis of Glycyl-L-aspartate, EC 3.4.11.23
   Glycyl-L-aspartate + H2O ⇌ L-aspartate + Glycine  (cytoplasm)
   Genes: YH61_RS06365 or WP_001018132.1 or YH61_RS02205
   MetaNetX MNXR63975

12. Hydrolysis of Glycyl-L-glutamine, EC 3.4.11.23
   Glycyl-L-glutamine + H2O ⇌ L-glutamine + Glycine  (cytoplasm)
   Genes: WP_001018132.1 or YH61_RS06365 or YH61_RS02205
   MetaNetX MNXR63972

13. Hydrolysis of Glycyl-L-glutamate, EC 3.4.11.23
   Glycyl-L-glutamate + H2O ⇌ L-glutamate + Glycine  (cytoplasm)
   Genes: WP_001018132.1 or YH61_RS06365 or YH61_RS02205
   MetaNetX MNXR63973

14. Hydrolysis of Glycylleucine, EC 3.4.11.2
   Glycylleucine + H2O ⇌ Glycine + L-leucine  (cytoplasm)
   Genes: YH61_RS06365 or WP_001018132.1 or YH61_RS02205
   MetaNetX MNXR100349

15. Hydrolysis of Glycylphenylalanine, EC 3.4.11.2
   Glycylphenylalanine + H2O ⇌ Glycine + L-phenylalanine  (cytoplasm)
   Genes: YH61_RS06365 or WP_001018132.1 or YH61_RS02205
   MetaNetX MNXR100357

16. Hydrolysis of Prolylglycine, EC 3.4.13.18
   Glycylproline + H2O ⇌ Glycine + L-proline  (cytoplasm)
   Genes: YH61_RS06365 or WP_001018132.1 or YH61_RS02205
   MetaNetX MNXR100360

17. Hydrolysis of Glycyl-L-tyrosine, EC 3.4.11.23
   Glycyl-L-tyrosine + H2O ⇌ Glycine + L-tyrosine  (cytoplasm)
   Genes: YH61_RS06365 or WP_001018132.1 or YH61_RS02205
   MetaNetX MNXR29607

18. Gly-Cys aminopeptidase
   Gly-Cys + H2O → L-cysteine + Glycine  (cytoplasm)
   Genes: YH61_RS06365 or WP_001018132.1 or YH61_RS02205
   MetaNetX MNXR29604

Genes: YH61_RS06365, WP_001018132.1, YH61_RS02205